Pathway: Metabolic pathways - Microbulbifer sp. A4B17 (part 6 of 8)
KEGG pathway mii01100
Organism: Microbulbifer sp. A4B17 (Prokaryotes > Bacteria > other Gammaproteobacteria > Microbulbifer)
Derived from the reference map by orthology, which does not show that the pathway is active here.

[Further reactions]
  N-Acylsphingosine <=> Sphingosine. N-Acylsphingosine + H2O <=> Fatty acid + Sphingosine (R01494, EC 3.5.1.23). Catalysed by neutral ceramidase: BTJ40_15360.
  5-Carboxymethyl-2-hydroxymuconate <=> 5-Carboxy-2-oxohept-3-enedioate (R04379, EC 5.3.3.10). Catalysed by 5-carboxymethyl-2-hydroxymuconate isomerase: BTJ40_09910, BTJ40_16465.
  L-Serine <=> Pyruvate. L-Serine <=> Pyruvate + Ammonia (R00220, EC 4.3.1.17, 4.3.1.19). Catalysed by L-serine dehydratase: BTJ40_13110; threonine dehydratase: BTJ40_05505, ilvA.
  3-Aminopropanal <=> beta-Alanine. 3-Aminopropanal + NAD+ + H2O <=> beta-Alanine + NADH + H+ (R00904, EC 1.2.1.3). Catalysed by aldehyde dehydrogenase (NAD+): BTJ40_05500, BTJ40_07440, BTJ40_18610.
  8-Amino-7-(carboxyamino)nonanoate <=> Dethiobiotin. 8-Amino-7-(carboxyamino)nonanoate + ATP <=> Dethiobiotin + ADP + Orthophosphate (R12934, EC 6.3.3.3). Catalysed by dethiobiotin synthetase: bioD.
  L-Histidine <=> Hercynine. L-Histidine + 3 S-Adenosyl-L-methionine + H+ <=> Hercynine + 3 S-Adenosyl-L-homocysteine (R01169, EC 2.1.1.44). Catalysed by L-histidine Nalpha-methyltransferase: egtD (BTJ40_10185).
  1D-myo-Inositol 3-phosphate <=> myo-Inositol. 1D-myo-Inositol 3-phosphate + H2O <=> myo-Inositol + Orthophosphate (R01187, EC 3.1.3.25). Catalysed by myo-inositol-1(or 4)-monophosphatase: BTJ40_04555.
  L-Arginine <=> Agmatine. L-Arginine <=> Agmatine + CO2 (R00566, EC 4.1.1.19). Catalysed by arginine decarboxylase: BTJ40_14340; arginine decarboxylase: BTJ40_01685, BTJ40_17555, BTJ40_19020.
  N4-Acetylaminobutanal <=> 4-Acetamidobutanoate. N4-Acetylaminobutanal + NAD+ + H2O <=> 4-Acetamidobutanoate + NADH + H+ (R05050, EC 1.2.1.3). Catalysed by aldehyde dehydrogenase (NAD+): BTJ40_05500, BTJ40_07440, BTJ40_18610.
  gamma-L-Glutamylputrescine <=> gamma-Glutamyl-gamma-aminobutyraldehyde. gamma-L-Glutamylputrescine + H2O + Oxygen <=> gamma-Glutamyl-gamma-aminobutyraldehyde + Ammonia + Hydrogen peroxide (R07415, EC 1.4.3.-). Catalysed by gamma-glutamylputrescine oxidase: BTJ40_13255.
  (S)-Malate <=> Pyruvate + CO2. (S)-Malate + NADP+ <=> Pyruvate + CO2 + NADPH + H+ (R00216, EC 1.1.1.40). Catalysed by malate dehydrogenase (oxaloacetate-decarboxylating)(NADP+): BTJ40_21470, BTJ40_21585.
  2,5-Dioxopentanoate <=> 2-Oxoglutarate. 2,5-Dioxopentanoate + NADP+ + H2O <=> 2-Oxoglutarate + NADPH + H+ (R00264, EC 1.2.1.3). Catalysed by aldehyde dehydrogenase (NAD+): BTJ40_05500, BTJ40_07440, BTJ40_18610.
  (S)-1-Pyrroline-5-carboxylate <=> L-Proline. L-Proline + NAD+ <=> (S)-1-Pyrroline-5-carboxylate + NADH + H+ (R01248, EC 1.5.1.2). Catalysed by pyrroline-5-carboxylate reductase: BTJ40_01155.
  Prephenate <=> Phenylpyruvate. Prephenate <=> Phenylpyruvate + H2O + CO2 (R01373, EC 4.2.1.51). Catalysed by chorismate mutase / prephenate dehydratase: BTJ40_15005.
  Phenylpyruvate <=> L-Phenylalanine. L-Phenylalanine + 2-Oxoglutarate <=> Phenylpyruvate + L-Glutamate (R00694, EC 2.6.1.1, 2.6.1.9). Catalysed by aspartate aminotransferase: BTJ40_08830; histidinol-phosphate aminotransferase: BTJ40_18955.
  Prephenate <=> 3-(4-Hydroxyphenyl)pyruvate. Prephenate + NAD+ <=> 3-(4-Hydroxyphenyl)pyruvate + CO2 + NADH + H+ (R01728, EC 1.3.1.12). Catalysed by cyclohexadieny/prephenate dehydrogenase / 3-phosphoshikimate 1-carboxyvinyltransferase: BTJ40_15000.
  L-Ornithine <=> D-Ornithine (R00672, EC 5.1.1.10). Catalysed by amino-acid racemase: BTJ40_04775.
  L-Arogenate <=> L-Phenylalanine. L-Arogenate <=> L-Phenylalanine + H2O + CO2 (R00691, EC 4.2.1.51). Catalysed by chorismate mutase / prephenate dehydratase: BTJ40_15005.
  2-Amino-4,5-dihydroxy-6-oxo-7-(phosphooxy)heptanoate <=> 3-Amino-4-hydroxybenzoate. 2-Amino-4,5-dihydroxy-6-oxo-7-(phosphooxy)heptanoate <=> 3-Amino-4-hydroxybenzoate + Orthophosphate + 2 H2O (R10469, EC 4.1.99.20). Catalysed by 3-amino-4-hydroxybenzoic acid synthase: BTJ40_01850.
  UDP-glucose <=> UDP-6-sulfoquinovose. UDP-glucose + Sulfite <=> UDP-6-sulfoquinovose + H2O (R05775, EC 3.13.1.1). Catalysed by UDP-sulfoquinovose synthase: BTJ40_04740, BTJ40_21955.
  D-Glucose 1-phosphate <=> D-Glucose 6-phosphate (R08639, EC 5.4.2.2). Catalysed by phosphomannomutase / phosphoglucomutase: BTJ40_21625.
  Hexadecanoic acid <=> Palmitoyl-CoA. ATP + Hexadecanoic acid + CoA <=> AMP + Palmitoyl-CoA + Diphosphate (R01280, EC 6.2.1.3). Catalysed by long-chain-fatty-acid---CoA ligase: BTJ40_08280, BTJ40_09475, BTJ40_17650.
  Ubiquinone + NADH + H+ => Ubiquinol + NAD+. Ubiquinone + NADH + H+ + 4 H+ <=> Ubiquinol + NAD+ + 4 H+ (R11945, EC 7.1.1.2). Catalysed by NADH-quinone oxidoreductase subunit A: BTJ40_04850; NADH-quinone oxidoreductase subunit B: BTJ40_04845; NADH-quinone oxidoreductase subunit E: BTJ40_04835; NADH-quinone oxidoreductase subunit F: BTJ40_04830; NADH-quinone oxidoreductase subunit G: BTJ40_04825; NADH-quinone oxidoreductase subunit K: BTJ40_04805; NADH-quinone oxidoreductase subunit N: BTJ40_04790; NADH-quinone oxidoreductase subunit C/D: BTJ40_04840.
  D-Ribose 5-phosphate <=> 5-Phospho-alpha-D-ribose 1-diphosphate. ATP + D-Ribose 5-phosphate <=> AMP + 5-Phospho-alpha-D-ribose 1-diphosphate (R01049, EC 2.7.6.1). Catalysed by ribose-phosphate pyrophosphokinase: BTJ40_00310, BTJ40_17285.
  2-Oxoadipate <=> Glutaryl-CoA. 2-Oxoadipate + CoA + NAD+ <=> Glutaryl-CoA + CO2 + NADH + H+ (R01933, EC 1.2.1.-). Catalysed by dihydrolipoyl dehydrogenase: lpdA; 2-oxoglutarate dehydrogenase E2 component (dihydrolipoamide succinyltransferase): BTJ40_16715.
  Malonyl-[acyl-carrier protein] + Hexadecanoyl-[acp] <=> 3-Oxostearoyl-[acp]. Hexadecanoyl-[acp] + Malonyl-[acyl-carrier protein] <=> 3-Oxostearoyl-[acp] + Acyl-carrier protein + CO2 (R07762, EC 2.3.1.179, 2.3.1.41). Catalysed by 3-oxoacyl-[acyl-carrier-protein] synthase I: BTJ40_00450, BTJ40_02885; 3-oxoacyl-[acyl-carrier-protein] synthase II: BTJ40_00465, fabF.
  3-Oxostearoyl-[acp] <=> (3R)-3-Hydroxyoctadecanoyl-[acyl-carrier protein]. 3-Oxostearoyl-[acp] + NADPH + H+ <=> (3R)-3-Hydroxyoctadecanoyl-[acyl-carrier protein] + NADP+ (R07763, EC 1.1.1.100). Catalysed by 3-oxoacyl-[acyl-carrier protein] reductase: BTJ40_00460, BTJ40_05535, BTJ40_11790, fabG.
  (3R)-3-Hydroxyoctadecanoyl-[acyl-carrier protein] <=> (2E)-Octadecenoyl-[acp]. (3R)-3-Hydroxyoctadecanoyl-[acyl-carrier protein] <=> (2E)-Octadecenoyl-[acp] + H2O (R07764, EC 2.3.1.-, 4.2.1.-). Catalysed by 3-hydroxyacyl-[acyl-carrier-protein] dehydratase: fabZ.
  Retinol <=> Retinal. Retinol + NAD+ <=> Retinal + NADH + H+ (R02124, EC 1.1.1.1). Catalysed by S-(hydroxymethyl)glutathione dehydrogenase / alcohol dehydrogenase: BTJ40_18850.
  CoA <=> Acyl-carrier protein. CoA + Apo-[acyl-carrier protein] <=> Adenosine 3',5'-bisphosphate + Acyl-carrier protein (R01625, EC 2.7.8.7, 2.7.8.-). Catalysed by holo-[acyl-carrier protein] synthase: BTJ40_15425; enterobactin synthetase component D / holo-[acyl-carrier protein] synthase: BTJ40_08055; 4'-phosphopantetheinyl transferase: BTJ40_00375.
  Acyl-carrier protein <=> Pantetheine 4'-phosphate. Acyl-carrier protein + H2O <=> Pantetheine 4'-phosphate + Apo-[acyl-carrier protein] (R01623, EC 3.1.4.14). Catalysed by acyl carrier protein phosphodiesterase: BTJ40_21485.
  Pantetheine 4'-phosphate <=> Dephospho-CoA. Dephospho-CoA + H2O <=> Pantetheine 4'-phosphate + AMP (R03036, EC 3.6.1.9). Catalysed by nucleoside triphosphate diphosphatase: BTJ40_15405.
  Acetoacetyl-CoA <=> Acetoacetate. ATP + Acetoacetate + CoA <=> AMP + Diphosphate + Acetoacetyl-CoA (R01357, EC 6.2.1.16). Catalysed by acetoacetyl-CoA synthetase: BTJ40_16190.
  (S)-3-Hydroxybutanoyl-CoA <=> (R)-3-Hydroxybutanoyl-CoA (R03276, EC 5.1.2.3). Catalysed by 3-hydroxyacyl-CoA dehydrogenase / enoyl-CoA hydratase / 3-hydroxybutyryl-CoA epimerase: BTJ40_20320; 3-hydroxyacyl-CoA dehydrogenase / enoyl-CoA hydratase / 3-hydroxybutyryl-CoA epimerase / enoyl-CoA isomerase: BTJ40_08420.
  Crotonoyl-CoA <=> Butanoyl-CoA. Butanoyl-CoA + NAD+ <=> Crotonoyl-CoA + NADH + H+ (R01171, EC 1.3.1.44). Catalysed by enoyl-[acyl-carrier protein] reductase / trans-2-enoyl-CoA reductase (NAD+): BTJ40_03925.
  3-Oxopropanoate <=> beta-Alanine. L-Alanine + 3-Oxopropanoate <=> Pyruvate + beta-Alanine (R00907, EC 2.6.1.18). Catalysed by beta-alanine--pyruvate transaminase: BTJ40_20380, BTJ40_20425.
  Propanoyl-CoA <=> Propanoyl phosphate. Propanoyl-CoA + Orthophosphate <=> Propanoyl phosphate + CoA (R00921, EC 2.3.1.8). Catalysed by phosphate acetyltransferase: BTJ40_13190.
  Propanoyl-CoA <=> 2-Methylacetoacetyl-CoA. Propanoyl-CoA + Acetyl-CoA <=> CoA + 2-Methylacetoacetyl-CoA (R00927, EC 2.3.1.16). Catalysed by acetyl-CoA acyltransferase: BTJ40_08425.
  Propanoyl-CoA <=> Enzyme N6-(S-propyldihydrolipoyl)lysine. Propanoyl-CoA + Enzyme N6-(dihydrolipoyl)lysine <=> CoA + Enzyme N6-(S-propyldihydrolipoyl)lysine (R10998, EC 2.3.1.168). Catalysed by 2-oxoisovalerate dehydrogenase E2 component (dihydrolipoyl transacylase): BTJ40_21910.
  Fumarate <=> L-Aspartate. L-Aspartate <=> Fumarate + Ammonia (R00490, EC 4.3.1.1). Catalysed by aspartate ammonia-lyase: aspA (BTJ40_15775).
  L-Glutamate <=> L-Glutamine. L-Glutamine + H2O <=> L-Glutamate + Ammonia (R00256, EC 6.3.5.5). Catalysed by carbamoyl-phosphate synthase large subunit: carB; carbamoyl-phosphate synthase small subunit: BTJ40_18400.
  L-Glutamate <=> D-Glutamate (R00260, EC 5.1.1.3). Catalysed by glutamate racemase: BTJ40_12750.
  2-Oxoglutarate <=> L-Glutamate. 2 L-Glutamate + NADP+ <=> L-Glutamine + 2-Oxoglutarate + NADPH + H+ (R00114, EC 1.4.1.13). Catalysed by glutamate synthase (NADPH) large chain: BTJ40_01345; glutamate synthase (NADPH) small chain: BTJ40_01350.
  L-Glutamate <=> (S)-1-Pyrroline-5-carboxylate. (S)-1-Pyrroline-5-carboxylate + NAD+ + 2 H2O <=> L-Glutamate + NADH + H+ (R00707, EC 1.2.1.88). Catalysed by RHH-type transcriptional regulator, proline utilization regulon repressor / proline dehydrogenase / delta 1-pyrroline-5-carboxylate dehydrogenase: BTJ40_09410.
  2-Oxoglutarate <=> L-Glutamate. L-Glutamate + NAD+ + H2O <=> 2-Oxoglutarate + Ammonia + NADH + H+ (R00243, EC 1.4.1.2). Catalysed by glutamate dehydrogenase: BTJ40_14025.
  (4R)-4-Hydroxy-2-oxoglutarate <=> L-erythro-4-Hydroxyglutamate. L-erythro-4-Hydroxyglutamate + 2-Oxoglutarate <=> (4R)-4-Hydroxy-2-oxoglutarate + L-Glutamate (R05052, EC 2.6.1.1). Catalysed by aspartate aminotransferase: BTJ40_08830.
  L-erythro-4-Hydroxyglutamate <=> L-1-Pyrroline-3-hydroxy-5-carboxylate. L-1-Pyrroline-3-hydroxy-5-carboxylate + NAD+ + 2 H2O <=> L-erythro-4-Hydroxyglutamate + NADH + H+ (R04444, EC 1.2.1.88). Catalysed by RHH-type transcriptional regulator, proline utilization regulon repressor / proline dehydrogenase / delta 1-pyrroline-5-carboxylate dehydrogenase: BTJ40_09410.
  L-erythro-4-Hydroxyglutamate <=> L-1-Pyrroline-3-hydroxy-5-carboxylate. L-1-Pyrroline-3-hydroxy-5-carboxylate + NADP+ + 2 H2O <=> L-erythro-4-Hydroxyglutamate + NADPH + H+ (R04445, EC 1.2.1.88). Catalysed by RHH-type transcriptional regulator, proline utilization regulon repressor / proline dehydrogenase / delta 1-pyrroline-5-carboxylate dehydrogenase: BTJ40_09410.
  L-erythro-4-Hydroxyglutamate <=> L-4-Hydroxyglutamate semialdehyde. L-erythro-4-Hydroxyglutamate + NADH + H+ <=> L-4-Hydroxyglutamate semialdehyde + NAD+ + H2O (R05051, EC 1.2.1.88). Catalysed by RHH-type transcriptional regulator, proline utilization regulon repressor / proline dehydrogenase / delta 1-pyrroline-5-carboxylate dehydrogenase: BTJ40_09410.
  Glycine <=> L-2-Amino-3-oxobutanoic acid. Acetyl-CoA + Glycine <=> CoA + L-2-Amino-3-oxobutanoic acid (R00371, EC 2.3.1.29). Catalysed by glycine C-acetyltransferase: BTJ40_07430.
  L-Threonine <=> L-2-Amino-3-oxobutanoic acid. L-Threonine + NAD+ <=> L-2-Amino-3-oxobutanoic acid + NADH + H+ (R01465, EC 1.1.1.103). Catalysed by threonine 3-dehydrogenase: BTJ40_07425.
  Acetate <=> Acetyl adenylate. ATP + Acetate <=> Diphosphate + Acetyl adenylate (R00316, EC 6.2.1.1). Catalysed by acetyl-CoA synthetase: acs.
  Acetyl adenylate <=> Acetyl-CoA. Acetyl adenylate + CoA <=> AMP + Acetyl-CoA (R00236, EC 6.2.1.1). Catalysed by acetyl-CoA synthetase: acs.
  Acetaldehyde <=> Acetate. Acetaldehyde + NAD+ + H2O <=> Acetate + NADH + H+ (R00710, EC 1.2.1.3). Catalysed by aldehyde dehydrogenase (NAD+): BTJ40_05500, BTJ40_07440, BTJ40_18610.
  Pyruvate <=> Acetyl-CoA. Pyruvate + CoA + NAD+ <=> Acetyl-CoA + CO2 + NADH + H+ (R00209, EC 1.2.1.104). Catalysed by pyruvate dehydrogenase E1 component: aceE (BTJ40_03800); dihydrolipoyl dehydrogenase: lpdA; pyruvate dehydrogenase E2 component (dihydrolipoyllysine-residue acetyltransferase): aceF (BTJ40_03805).
  L-Cysteate <=> 3-Sulfopyruvate. L-Cysteate + 2-Oxoglutarate <=> 3-Sulfopyruvate + L-Glutamate (R02433, EC 2.6.1.1). Catalysed by aspartate aminotransferase: BTJ40_08830.
  D-Alanine <=> D-Alanyl-D-alanine. ATP + 2 D-Alanine <=> ADP + Orthophosphate + D-Alanyl-D-alanine (R01150, EC 6.3.2.4). Catalysed by D-alanine-D-alanine ligase: BTJ40_18965.
  Pyruvate <=> Mercaptopyruvate. Mercaptopyruvate + Thioredoxin <=> Hydrogen sulfide + Pyruvate + Thioredoxin disulfide (R03105, EC 2.8.1.2). Catalysed by thiosulfate/3-mercaptopyruvate sulfurtransferase: BTJ40_01370, BTJ40_13025.
  L-Cysteine <=> D-Cysteine (R00903, EC 5.1.1.10). Catalysed by amino-acid racemase: BTJ40_04775.
  D-Cysteine <=> Pyruvate. D-Cysteine + H2O <=> Hydrogen sulfide + Ammonia + Pyruvate (R01874, EC 4.4.1.15). Catalysed by D-cysteine desulfhydrase: BTJ40_13280.
  Pyruvate <=> Acetate. Pyruvate + Ubiquinone + H2O <=> Acetate + Ubiquinol + CO2 (R03145, EC 1.2.5.1). Catalysed by pyruvate dehydrogenase (quinone): BTJ40_14335.
  3-Sulfinylpyruvate <=> 3-Sulfino-L-alanine. 3-Sulfino-L-alanine + 2-Oxoglutarate <=> 3-Sulfinylpyruvate + L-Glutamate (R02619, EC 2.6.1.1). Catalysed by aspartate aminotransferase: BTJ40_08830.
  L-Cysteine + [Enzyme]-cysteine <=> [Enzyme]-S-sulfanylcysteine. [Enzyme]-cysteine + L-Cysteine <=> [Enzyme]-S-sulfanylcysteine + L-Alanine (R07460, EC 2.8.1.7). Catalysed by cysteine desulfurase: BTJ40_04570.
  3-Sulfino-L-alanine <=> Hypotaurine. 3-Sulfino-L-alanine <=> Hypotaurine + CO2 (R02466, EC 4.1.1.15). Catalysed by glutamate decarboxylase: BTJ40_09730.
  Taurine <=> L-Cysteate. L-Cysteate <=> Taurine + CO2 (R01682, EC 4.1.1.15). Catalysed by glutamate decarboxylase: BTJ40_09730.
  Mercaptopyruvate <=> L-Cysteine. L-Cysteine + 2-Oxoglutarate <=> Mercaptopyruvate + Glutamate (R00896, EC 2.6.1.1). Catalysed by aspartate aminotransferase: BTJ40_08830.
  Phosphoenolpyruvate <=> Pyruvate. Nucleoside triphosphate + Pyruvate <=> NDP + Phosphoenolpyruvate (R02320, EC 2.7.1.40). Catalysed by pyruvate kinase: pyk.
  Oxaloacetate <=> L-Aspartate. L-Aspartate + H2O + Oxygen <=> Oxaloacetate + Ammonia + Hydrogen peroxide (R00357, EC 1.4.3.16). Catalysed by L-aspartate oxidase: BTJ40_15495.
  Oxaloacetate <=> Pyruvate. Oxaloacetate + 2 Sodium cation <=> Pyruvate + CO2 + 2 Sodium cation (R12212, EC 7.2.4.2). Catalysed by oxaloacetate decarboxylase (Na+ extruding) subunit alpha: oadA (BTJ40_07655); oxaloacetate decarboxylase (Na+ extruding) subunit gamma: BTJ40_07650; carboxybiotin decarboxylase: BTJ40_07660.
  Glyoxylate <=> Glycolate. Glycolate + NAD+ <=> Glyoxylate + NADH + H+ (R00717, EC 1.1.1.29). Catalysed by glycerate dehydrogenase: BTJ40_03495.
  2-Oxoglutarate <=> Succinyl-CoA. 2-Oxoglutarate + CoA + NAD+ <=> Succinyl-CoA + CO2 + NADH + H+ (R08549, EC 1.2.1.105). Catalysed by 2-oxoglutarate dehydrogenase E1 component: BTJ40_16720; dihydrolipoyl dehydrogenase: lpdA; 2-oxoglutarate dehydrogenase E2 component (dihydrolipoamide succinyltransferase): BTJ40_16715.
  L-Glutamine <=> D-Glutamine (R00579, EC 5.1.1.10). Catalysed by amino-acid racemase: BTJ40_04775.
  (3S)-Citramalyl-CoA <=> Itaconyl-CoA. (3S)-Citramalyl-CoA <=> Itaconyl-CoA + H2O (R02491, EC 4.2.1.56). Catalysed by itaconyl-CoA hydratase: BTJ40_11590.
  5'-Methylthioadenosine <=> 5'-S-Methyl-5'-thioinosine. 5'-Methylthioadenosine + H2O <=> 5'-S-Methyl-5'-thioinosine + Ammonia (R09660, EC 3.5.4.31). Catalysed by 5-methylthioadenosine/S-adenosylhomocysteine deaminase: BTJ40_15020.
  2-Methylpropanoyl-CoA <=> 2-Methylprop-2-enoyl-CoA. 2-Methylpropanoyl-CoA + Acceptor <=> 2-Methylprop-2-enoyl-CoA + Reduced acceptor (R02661, EC 1.3.8.7). Catalysed by acyl-CoA dehydrogenase: BTJ40_06545, BTJ40_09505, BTJ40_09620.
  2-Methylprop-2-enoyl-CoA <=> (S)-3-Hydroxyisobutyryl-CoA. 2-Methylprop-2-enoyl-CoA + H2O <=> (S)-3-Hydroxyisobutyryl-CoA (R04224, EC 4.2.1.17). Catalysed by 3-hydroxyacyl-CoA dehydrogenase / enoyl-CoA hydratase / 3-hydroxybutyryl-CoA epimerase: BTJ40_20320; 3-hydroxyacyl-CoA dehydrogenase / enoyl-CoA hydratase / 3-hydroxybutyryl-CoA epimerase / enoyl-CoA isomerase: BTJ40_08420.
  (S)-3-Hydroxyisobutyrate <=> (S)-Methylmalonate semialdehyde. (S)-3-Hydroxyisobutyrate + NAD+ <=> (S)-Methylmalonate semialdehyde + NADH + H+ (R05066, EC 1.1.1.31). Catalysed by 3-hydroxyisobutyrate dehydrogenase: mmsB (BTJ40_19210), mmsB (BTJ40_19860).
  (S)-Methylmalonate semialdehyde <=> Propanoyl-CoA. (S)-Methylmalonate semialdehyde + CoA + NAD+ <=> Propanoyl-CoA + CO2 + NADH + H+ (R00935, EC 1.2.1.27). Catalysed by malonate-semialdehyde dehydrogenase (acetylating) / methylmalonate-semialdehyde dehydrogenase: mmsA.
  (S)-Methylmalonate semialdehyde <=> Methylmalonate. (S)-Methylmalonate semialdehyde + NAD+ + H2O <=> Methylmalonate + NADH + H+ (R03869, EC 1.2.1.3). Catalysed by aldehyde dehydrogenase (NAD+): BTJ40_05500, BTJ40_07440, BTJ40_18610.
  (S)-Methylmalonate semialdehyde <=> L-3-Aminoisobutanoate. L-Alanine + (S)-Methylmalonate semialdehyde <=> Pyruvate + L-3-Aminoisobutanoate (R04187, EC 2.6.1.18). Catalysed by beta-alanine--pyruvate transaminase: BTJ40_20380, BTJ40_20425.
  2-Methylpropanoyl-CoA <=> [Dihydrolipoyllysine-residue (2-methylpropanoyl)transferase] S-(2-methylpropanoyl)dihydrolipoyllysine. 2-Methylpropanoyl-CoA + Enzyme N6-(dihydrolipoyl)lysine <=> CoA + [Dihydrolipoyllysine-residue (2-methylpropanoyl)transferase] S-(2-methylpropanoyl)dihydrolipoyllysine (R02662, EC 2.3.1.168). Catalysed by 2-oxoisovalerate dehydrogenase E2 component (dihydrolipoyl transacylase): BTJ40_21910.
  (9Z,12Z,15Z)-Octadecatrienoic acid <=> Phosphatidylcholine. Phosphatidylcholine + H2O <=> 1-Acyl-sn-glycero-3-phosphocholine + (9Z,12Z,15Z)-Octadecatrienoic acid (R07859, EC 3.1.1.4). Catalysed by phospholipase A1/A2: BTJ40_17565.
  (9Z,12Z,15Z)-Octadecatrienoic acid <=> Phosphatidylcholine. Phosphatidylcholine + H2O <=> 2-Acyl-sn-glycero-3-phosphocholine + (9Z,12Z,15Z)-Octadecatrienoic acid (R07860, EC 3.1.1.32). Catalysed by phospholipase A1/A2: BTJ40_17565.
  Phenylpyruvate <=> 2-Hydroxyphenylacetate. Phenylpyruvate + Oxygen <=> 2-Hydroxyphenylacetate + CO2 (R01372, EC 1.13.11.27). Catalysed by 4-hydroxyphenylpyruvate dioxygenase: hppD.
  2-Phenylacetamide <=> Phenylacetic acid. 2-Phenylacetamide + H2O <=> Phenylacetic acid + Ammonia (R02540, EC 3.5.1.4). Catalysed by amidase: BTJ40_04050.
  L-Phenylalanine <=> N-Acetyl-L-phenylalanine. Acetyl-CoA + L-Phenylalanine <=> CoA + N-Acetyl-L-phenylalanine (R00693, EC 2.3.1.53). Catalysed by L-phenylalanine/L-methionine N-acetyltransferase: BTJ40_16425.
  L-Phenylalanine <=> 2-Phenylacetamide. L-Phenylalanine + Oxygen <=> 2-Phenylacetamide + CO2 (R00698, EC 1.11.1.21). Catalysed by catalase-peroxidase: katG (BTJ40_18830).
  L-Phenylalanine <=> L-Tyrosine. Tetrahydrobiopterin + L-Phenylalanine + Oxygen <=> Dihydrobiopterin + L-Tyrosine + H2O (R01795, EC 1.14.16.1). Catalysed by phenylalanine-4-hydroxylase: BTJ40_12665.
  Mandelonitrile <=> Prunasin. Prunasin + H2O <=> Mandelonitrile + D-Glucose (R02558, EC 3.2.1.21). Catalysed by beta-glucosidase: BTJ40_06380.
  Prunasin <=> Amygdalin. Prunasin + D-Glucose <=> Amygdalin + H2O (R02985, EC 3.2.1.21). Catalysed by beta-glucosidase: BTJ40_06380.
  Quercetin <=> Isoquercitrin. Isoquercitrin + H2O <=> Quercetin + beta-D-Glucose (R13065, EC 3.2.1.21). Catalysed by beta-glucosidase: BTJ40_06380.
  4-Coumaryl alcohol <=> p-Hydroxyphenyl lignin (R04007, EC 1.11.1.21). Catalysed by catalase-peroxidase: katG.
  Coniferyl alcohol <=> Guaiacyl lignin (R02596, EC 1.11.1.21). Catalysed by catalase-peroxidase: katG.
  Sinapyl alcohol <=> Syringyl lignin (R03919, EC 1.11.1.21). Catalysed by catalase-peroxidase: katG.
  Itaconate <=> Itaconyl-CoA. ATP + Itaconate + CoA <=> ADP + Orthophosphate + Itaconyl-CoA (R02404, EC 6.2.1.5). Catalysed by succinyl-CoA synthetase alpha subunit: BTJ40_16700; succinyl-CoA synthetase beta subunit: BTJ40_16705.
  Itaconate <=> Itaconyl-CoA. Succinyl-CoA + Itaconate <=> Succinate + Itaconyl-CoA (R02407, EC 2.8.3.-). Catalysed by itaconate CoA-transferase: BTJ40_11580.
  Glycerone phosphate <=> Methylglyoxal. Glycerone phosphate <=> Methylglyoxal + Orthophosphate (R01016, EC 4.2.3.3). Catalysed by methylglyoxal synthase: BTJ40_03290.
  D-Fructose 6-phosphate <=> D-Fructose 1,6-bisphosphate. Diphosphate + D-Fructose 6-phosphate <=> Orthophosphate + D-Fructose 1,6-bisphosphate (R00764, EC 2.7.1.90). Catalysed by ATP-dependent phosphofructokinase / diphosphate-dependent phosphofructokinase: BTJ40_17745.
  GTP <=> GMP. GTP + H2O <=> GMP + Diphosphate (R00426, EC 3.6.1.9). Catalysed by nucleoside triphosphate diphosphatase: BTJ40_15405.
  GTP <=> Guanosine 3'-diphosphate 5'-triphosphate. ATP + GTP <=> AMP + Guanosine 3'-diphosphate 5'-triphosphate (R00429, EC 2.7.6.5). Catalysed by GTP pyrophosphokinase: BTJ40_15410; GTP diphosphokinase / guanosine-3',5'-bis(diphosphate) 3'-diphosphatase: BTJ40_21690.
  Guanosine 3'-diphosphate 5'-triphosphate <=> Guanosine 3',5'-bis(diphosphate). Guanosine 3'-diphosphate 5'-triphosphate + H2O <=> Guanosine 3',5'-bis(diphosphate) + Orthophosphate (R03409, EC 3.6.1.11, 3.6.1.40). Catalysed by exopolyphosphatase / guanosine-5'-triphosphate,3'-diphosphate pyrophosphatase: BTJ40_19460.
  Guanosine 3',5'-bis(diphosphate) <=> GDP. Guanosine 3',5'-bis(diphosphate) + H2O <=> GDP + Diphosphate (R00336, EC 3.1.7.2). Catalysed by GTP diphosphokinase / guanosine-3',5'-bis(diphosphate) 3'-diphosphatase: BTJ40_21690; guanosine-3',5'-bis(diphosphate) 3'-pyrophosphohydrolase: BTJ40_00770.
  GDP <=> GTP. GTP + Pyruvate <=> GDP + Phosphoenolpyruvate (R00430, EC 2.7.1.40). Catalysed by pyruvate kinase: pyk.
  GTP <=> 3',5'-Cyclic GMP. GTP <=> 3',5'-Cyclic GMP + Diphosphate (R00434, EC 4.6.1.1). Catalysed by adenylate cyclase: BTJ40_07920.
  Xanthosine 5'-phosphate <=> Xanthosine. Xanthosine 5'-phosphate + H2O <=> Xanthosine + Orthophosphate (R02719, EC 3.1.3.5). Catalysed by 5'-nucleotidase: BTJ40_13245.
  dGTP <=> dGMP. dGTP + H2O <=> dGMP + Diphosphate (R01855, EC 3.6.1.-). Catalysed by XTP/dITP diphosphohydrolase: rdgB (BTJ40_01185).
  Deoxyguanosine <=> dGMP. dGMP + H2O <=> Deoxyguanosine + Orthophosphate (R01968, EC 3.1.3.5). Catalysed by 5'-nucleotidase: BTJ40_13245.
  GTP <=> dGTP. GTP + Formate <=> dGTP + CO2 + H2O (R11633, EC 1.1.98.6). Catalysed by ribonucleoside-triphosphate reductase (formate): BTJ40_11545.
  Dihydrofolate <=> Folate. Dihydrofolate + NAD+ <=> Folate + NADH + H+ (R02235, EC 1.5.1.3). Catalysed by dihydrofolate reductase: BTJ40_20110.
  Folate <=> Tetrahydrofolate. Tetrahydrofolate + 2 NAD+ <=> Folate + 2 NADH + 2 H+ (R00937, EC 1.5.1.3). Catalysed by dihydrofolate reductase: BTJ40_20110.
  Tetrahydrofolate <=> 10-Formyltetrahydrofolate. 10-Formyltetrahydrofolate + H2O <=> Formate + Tetrahydrofolate (R00944, EC 3.5.1.10). Catalysed by formyltetrahydrofolate deformylase: purU (BTJ40_04405).
  Folinic acid <=> 5,10-Methenyltetrahydrofolate. ATP + Folinic acid + H+ <=> ADP + Orthophosphate + 5,10-Methenyltetrahydrofolate (R02301, EC 6.3.3.2). Catalysed by 5-formyltetrahydrofolate cyclo-ligase: BTJ40_20275.
  Tetrahydrofolate <=> 10-Formyltetrahydrofolate. L-Methionyl-tRNA + 10-Formyltetrahydrofolate <=> Tetrahydrofolate + N-Formylmethionyl-tRNA (R03940, EC 2.1.2.9). Catalysed by methionyl-tRNA formyltransferase: BTJ40_00115.
  Tetrahydrofolate <=> 5,10-Methenyltetrahydrofolate. 5'-Phosphoribosylglycinamide + 5,10-Methenyltetrahydrofolate + H2O <=> 5'-Phosphoribosyl-N-formylglycinamide + Tetrahydrofolate (R04326, EC 2.1.2.2). Catalysed by phosphoribosylglycinamide formyltransferase 1: BTJ40_05935.
  Folate <=> Tetrahydrofolate. Tetrahydrofolate + 2 NADP+ <=> Folate + 2 NADPH + 2 H+ (R00940, EC 1.5.1.3). Catalysed by dihydrofolate reductase: BTJ40_20110.
  Dihydrofolate <=> Folate. Dihydrofolate + NADP+ <=> Folate + NADPH + H+ (R02236, EC 1.5.1.3). Catalysed by dihydrofolate reductase: BTJ40_20110.
  L-Methionine <=> Methanethiol. O-Acetyl-L-homoserine + Methanethiol <=> L-Methionine + Acetate (R00651, EC 2.5.1.49). Catalysed by O-acetylhomoserine (thiol)-lyase: BTJ40_18940.
  Thiosulfate <=> Sulfite. Thiosulfate + Cyanide ion <=> Sulfite + Thiocyanate (R01931, EC 2.8.1.1). Catalysed by thiosulfate/3-mercaptopyruvate sulfurtransferase: BTJ40_01370, BTJ40_13025.
  P1,P4-Bis(5'-adenosyl)tetraphosphate <=> ADP. P1,P4-Bis(5'-adenosyl)tetraphosphate + H2O <=> 2 ADP (R00125, EC 3.6.1.41). Catalysed by bis(5'-nucleosyl)-tetraphosphatase (symmetrical): BTJ40_02290.
  Adenosine <=> Adenine. Adenosine + Orthophosphate <=> Adenine + alpha-D-Ribose 1-phosphate (R01561, EC 2.4.2.1). Catalysed by purine-nucleoside/S-methyl-5'-thioadenosine phosphorylase / adenosine deaminase: pgeF.
  ATP <=> AMP. ATP + H2O <=> AMP + Diphosphate (R00087, EC 3.6.1.9). Catalysed by nucleoside triphosphate diphosphatase: BTJ40_15405.
  ATP <=> 3',5'-Cyclic AMP. ATP <=> 3',5'-Cyclic AMP + Diphosphate (R00089, EC 4.6.1.1). Catalysed by adenylate cyclase: BTJ40_07920.
  3',5'-Cyclic AMP <=> AMP. 3',5'-Cyclic AMP + H2O <=> AMP (R00191, EC 3.1.4.53). Catalysed by 3',5'-cyclic-AMP phosphodiesterase: BTJ40_19940.
  dATP <=> dADP. dATP + Pyruvate <=> dADP + Phosphoenolpyruvate (R01138, EC 2.7.1.40). Catalysed by pyruvate kinase: pyk.
  dADP <=> dAMP. ATP + dAMP <=> ADP + dADP (R01547, EC 2.7.4.3). Catalysed by adenylate kinase: BTJ40_15400.
  dAMP <=> Deoxyadenosine. dAMP + H2O <=> Deoxyadenosine + Orthophosphate (R02088, EC 3.1.3.5). Catalysed by 5'-nucleotidase: BTJ40_13245.
  ATP <=> dATP. ATP + Formate <=> dATP + CO2 + H2O (R11634, EC 1.1.98.6). Catalysed by ribonucleoside-triphosphate reductase (formate): BTJ40_11545.
  L-Methionine <=> L-Methionine S-oxide. L-Methionine + Thioredoxin disulfide + H2O <=> L-Methionine S-oxide + Thioredoxin (R02025, EC 1.8.4.14). Catalysed by L-methionine (R)-S-oxide reductase: BTJ40_14255.
  Cob(I)yrinate a,c diamide <=> Adenosyl cobyrinate a,c diamide. Cob(I)yrinate a,c diamide + ATP <=> Adenosyl cobyrinate a,c diamide + Triphosphate (R05220, EC 2.5.1.17). Catalysed by cob(I)alamin adenosyltransferase: cobO.
  Hypoxanthine <=> Adenine. Adenine + H2O <=> Hypoxanthine + Ammonia (R01244, EC 3.5.4.2). Catalysed by adenine deaminase: BTJ40_19190.
  Dimethylallyl diphosphate <=> tRNA containing 6-isopentenyladenosine. Dimethylallyl diphosphate + tRNA adenine <=> Diphosphate + tRNA containing 6-isopentenyladenosine (R01122, EC 2.5.1.75). Catalysed by tRNA dimethylallyltransferase: BTJ40_01410.
  3-Methyl-2-oxobutanoic acid <=> L-Valine. L-Valine + Pyruvate <=> 3-Methyl-2-oxobutanoic acid + L-Alanine (R01215, EC 2.6.1.66). Catalysed by alanine-synthesizing transaminase: BTJ40_07830.
  3-Methyl-2-oxobutanoic acid <=> L-Valine. L-Valine + H2O + NAD+ <=> 3-Methyl-2-oxobutanoic acid + Ammonia + NADH + H+ (R01434, EC 1.4.1.9). Catalysed by leucine dehydrogenase: BTJ40_15170.
  3-Methyl-2-oxobutanoic acid <=> [Dihydrolipoyllysine-residue (2-methylpropanoyl)transferase] S-(2-methylpropanoyl)dihydrolipoyllysine. 3-Methyl-2-oxobutanoic acid + Enzyme N6-(lipoyl)lysine <=> [Dihydrolipoyllysine-residue (2-methylpropanoyl)transferase] S-(2-methylpropanoyl)dihydrolipoyllysine + CO2 (R01701, EC 1.2.4.4). Catalysed by 2-oxoisovalerate dehydrogenase E1 component subunit alpha: pdhA; 2-oxoisovalerate dehydrogenase E1 component subunit beta: BTJ40_21915.
